A KEGG organism pathway
Organism: Campylobacter lari RM16701 (Prokaryotes > Bacteria > Campylobacterota > Campylobacter)
Projected from a reference pathway through KEGG orthologs, so not all of it need apply to this organism.

## Reaction sequence 1
1. Oxaloacetate => Phosphoenolpyruvate. ATP + Oxaloacetate <=> ADP + Phosphoenolpyruvate + CO2 (R00341, EC 4.1.1.49). Catalysed by phosphoenolpyruvate carboxykinase (ATP): pckA (UPTC16701_1175).
2. Phosphoenolpyruvate <=> 2-Phospho-D-glycerate. 2-Phospho-D-glycerate <=> Phosphoenolpyruvate + H2O (R00658, EC 4.2.1.11). Catalysed by enolase 1/2/3: eno (UPTC16701_0160).
3. 2-Phospho-D-glycerate <=> 3-Phospho-D-glycerate (R01518, EC 5.4.2.12). Catalysed by 2,3-bisphosphoglycerate-independent phosphoglycerate mutase: pgm (UPTC16701_0275).
4. 3-Phospho-D-glycerate <=> 3-Phospho-D-glyceroyl phosphate. ATP + 3-Phospho-D-glycerate <=> ADP + 3-Phospho-D-glyceroyl phosphate (R01512, EC 2.7.2.3). Catalysed by phosphoglycerate kinase: pgk (UPTC16701_0412).
5. 3-Phospho-D-glyceroyl phosphate <=> D-Glyceraldehyde 3-phosphate. D-Glyceraldehyde 3-phosphate + Orthophosphate + NAD+ <=> 3-Phospho-D-glyceroyl phosphate + NADH + H+ (R01061, EC 1.2.1.12). Catalysed by glyceraldehyde 3-phosphate dehydrogenase (phosphorylating): gapA (UPTC16701_0413).
6. D-Glyceraldehyde 3-phosphate <=> Glycerone phosphate (R01015, EC 5.3.1.1). Catalysed by triosephosphate isomerase (TIM): tpiA (UPTC16701_0411).
7. Glycerone phosphate + D-Glyceraldehyde 3-phosphate <=> D-Fructose 1,6-bisphosphate. D-Fructose 1,6-bisphosphate <=> Glycerone phosphate + D-Glyceraldehyde 3-phosphate (R01068, EC 4.1.2.13). Catalysed by fructose-bisphosphate aldolase, class II: fbaA (UPTC16701_0879).
8. D-Fructose 1,6-bisphosphate => D-Fructose 6-phosphate. D-Fructose 1,6-bisphosphate + H2O <=> D-Fructose 6-phosphate + Orthophosphate (R00762, EC 3.1.3.11). Catalysed by fructose-1,6-bisphosphatase I: fbp (UPTC16701_0735).

## Reaction sequence 2 (genes listed for only part of it)
1. alpha-D-Glucose => alpha-D-Glucose 6-phosphate. Reaction R01786 or R02189 or R09085. No gene is listed for this step.
2. alpha-D-Glucose 6-phosphate <=> D-Fructose 6-phosphate (R13199, EC 5.3.1.9). Catalysed by glucose-6-phosphate isomerase: pgi (UPTC16701_0257).
3. D-Fructose 6-phosphate => D-Fructose 1,6-bisphosphate. Reaction R00756 or R05805. No gene is listed for this step.
4. D-Fructose 1,6-bisphosphate <=> Glycerone phosphate + D-Glyceraldehyde 3-phosphate. Reaction R01068 (fbaA), as in step 7 of reaction sequence 1.
5. Glycerone phosphate <=> D-Glyceraldehyde 3-phosphate. Reaction R01015 (tpiA), as in step 6 of reaction sequence 1.
6. D-Glyceraldehyde 3-phosphate <=> 3-Phospho-D-glyceroyl phosphate. Reaction R01061 (gapA), as in step 5 of reaction sequence 1.
7. 3-Phospho-D-glyceroyl phosphate <=> 3-Phospho-D-glycerate. Reaction R01512 (pgk), as in step 4 of reaction sequence 1.
8. 3-Phospho-D-glycerate <=> 2-Phospho-D-glycerate. Reaction R01518 (pgm), as in step 3 of reaction sequence 1.
9. 2-Phospho-D-glycerate <=> Phosphoenolpyruvate. Reaction R00658 (eno), as in step 2 of reaction sequence 1.
10. Phosphoenolpyruvate => Pyruvate. ATP + Pyruvate <=> ADP + Phosphoenolpyruvate (R00200, EC 2.7.1.40). Catalysed by pyruvate kinase: pykF (UPTC16701_0477).

## Further reactions
  Pyruvate <=> Acetyl-CoA. 2 Reduced ferredoxin + Acetyl-CoA + CO2 + 2 H+ <=> 2 Oxidized ferredoxin + Pyruvate + CoA (R01196, EC 1.2.7.1, 1.2.7.11). Catalysed by 2-oxoglutarate/2-oxoacid ferredoxin oxidoreductase subunit alpha: oorA (UPTC16701_0824); 2-oxoglutarate/2-oxoacid ferredoxin oxidoreductase subunit beta: oorB (UPTC16701_0823); pyruvate-ferredoxin/flavodoxin oxidoreductase: por (UPTC16701_0383).
  alpha-D-Glucose 6-phosphate <=> beta-D-Glucose 6-phosphate (R02739, EC 5.3.1.9). Catalysed by glucose-6-phosphate isomerase: pgi.
  alpha-D-Glucose 6-phosphate <=> beta-D-Fructose 6-phosphate (R02740, EC 5.3.1.9). Catalysed by glucose-6-phosphate isomerase: pgi.
  Ethanol <=> Acetaldehyde. Ethanol + NADP+ <=> Acetaldehyde + NADPH + H+ (R00746, EC 1.1.1.2). Catalysed by alcohol dehydrogenase (NADP+): UPTC16701_0342.
  D-Glucose 1-phosphate <=> alpha-D-Glucose 6-phosphate (R00959, EC 5.4.2.2). Catalysed by phosphomannomutase / phosphoglucomutase: UPTC16701_0264.

Name of this pathway: Glycolysis / Gluconeogenesis - Campylobacter lari RM16701
KEGG pathway clr00010
Class: Metabolism > Carbohydrate metabolism

## Modules complete in this genome
  Glycolysis, core module involving three-carbon compounds (M00002)
  Gluconeogenesis, oxaloacetate => fructose-6P (M00003)
  Pyruvate oxidation, pyruvate => acetyl-CoA (M00307)
